One subsystem of AGORA2 Escherichia coli p0305293 8, a genome-scale metabolic model of Escherichia coli p0305293 8, version 2.01: 14 reactions and 14 genes.

1. 4-amino-5-hydroxymethyl-2-methylpyrimidine synthetase
   5-amino-1-(5-phospho-D-ribosyl)imidazole + H2O => 4-Amino-5-hydroxymethyl-2-methylpyrimidine + glycolaldehyde + 0.5 O2 + phosphate  (cytosol)
   Genes: ECP03052938_RS23840

2. hydroxymethylpyrimidine kinase (ATP), EC 2.7.1.49
   4-Amino-5-hydroxymethyl-2-methylpyrimidine + ATP => 4-Amino-2-methyl-5-phosphomethylpyrimidine + ADP + H+  (cytosol)
   Genes: ECP03052938_RS13745

3. phosphomethylpyrimidine kinase, EC 2.7.4.7
   4-Amino-2-methyl-5-phosphomethylpyrimidine + ATP => 2-Methyl-4-amino-5-hydroxymethylpyrimidine diphosphate + ADP  (cytosol)
   Genes: 1116096.3.2738_18.peg

4. thiamine-phosphate diphosphorylase, EC 2.5.1.3
   2-Methyl-4-amino-5-hydroxymethylpyrimidine diphosphate + 4-Methyl-5-(2-phosphoethyl)-thiazole + H+ => Diphosphate + Thiamin monophosphate  (cytosol)
   Genes: ECP03052938_RS23835

5. Thiamin Phosphatase, EC 3.1.3.1, 3.1.3.100, 3.1.3.2
   H2O + Thiamin monophosphate => phosphate + Thiamin  (cytosol)

6. thiamine kinase, EC 2.7.1.89
   ATP + Thiamin => ADP + H+ + Thiamin monophosphate  (cytosol)
   Genes: ECP03052938_RS07915

7. thiamine-phosphate kinase, EC 2.7.4.16
   ATP + Thiamin monophosphate => ADP + Thiamine diphosphate  (cytosol)
   Genes: ECP03052938_RS04190

8. Thiamine-phosphate diphosphorylase
   2-Methyl-4-amino-5-hydroxymethylpyrimidine diphosphate + 4-Methyl-5-[2-(phosphonooxy)ethyl]-1,3-thiazole-2-carboxylate + 2 H+ <=> CO2 + Diphosphate + Thiamin monophosphate  (cytosol)
   Genes: 1116096.3.4730_5.peg

9. 4-amino-2-methyl-5-phosphomethylpyrimidine synthetase
   5-amino-1-(5-phospho-D-ribosyl)imidazole + H2O + NAD+ => 4-Amino-2-methyl-5-phosphomethylpyrimidine + 2 Formate + 3 H+ + NADH  (cytosol)

10. 4-amino-2-methyl-5-phosphomethylpyrimidine synthetase
   5-amino-1-(5-phospho-D-ribosyl)imidazole + S-Adenosyl-L-methionine => 4-Amino-2-methyl-5-phosphomethylpyrimidine + carbon monoxide + 5-Deoxyadenosine + Formate + 2 H+ + L-methionine  (cytosol)
   Genes: 1116096.3.4731_16.peg

11. hydroxyethylthiazole kinase, EC 2.7.1.50
   4-Methyl-5-(2-hydroxyethyl)-thiazole + ATP => 4-Methyl-5-(2-phosphoethyl)-thiazole + ADP + H+  (cytosol)
   Genes: ECP03052938_RS13750

12. tRNA uracil 4-sulfurtransferase
   Adenylyl-[ThiS protein] + S-sulfanylcysteine-[IscS protein] + NADPH <=> AMP + HS-[IscS protein] + NADP+ + Thiocarboxy-[ThiS protein]  (cytosol)
   Genes: 1116096.3.847_21.peg

13. Thiazole synthase
   1-deoxy-D-xylulose 5-phosphate + Iminoglycine + Thiocarboxy-[ThiS protein] <=> 2-[(2R,5Z)-2-Carboxy-4-methylthiazol-5(2H)-ylidene]ethyl phosphate + 2 H2O + H+ + [ThiS protein]  (cytosol)
   Genes: 1116096.3.4727.peg

14. thiazole phosphate synthesis
   ATP + L-cysteine + 1-deoxy-D-xylulose 5-phosphate + L-tyrosine => 4-Hydroxy-benzyl alcohol + 4-Methyl-5-(2-phosphoethyl)-thiazole + L-alanine + AMP + CO2 + H2O + H+ + Diphosphate  (cytosol)
   Genes: ECP03052938_RS23830 and ECP03052938_RS23820 and unknown genes and ECP03052938_RS23825 and unknown gene

Genes: ECP03052938_RS23840, 1116096.3.4731_16.peg, 1116096.3.4727.peg, ECP03052938_RS13750, ECP03052938_RS13745, 1116096.3.2738_18.peg, 1116096.3.847_21.peg, ECP03052938_RS23830, ECP03052938_RS23820, ECP03052938_RS23825, ECP03052938_RS07915, ECP03052938_RS04190, ECP03052938_RS23835, 1116096.3.4730_5.peg

Subsystem: Thiamine metabolism